Isolated in Homo sapiens
Subsystem of blankName (saracardoso/Metabolic_Models), a genome-scale metabolic model of Homo sapiens. It holds 21 reactions and 474 genes.

1. MAR08643, EC 3.1.1.1, 3.1.1.84, 3.1.1.56
   cocaine + H2O -> benzoate + ecgonine-methyl ester + H+  (cytosol)
   Genes: CES5A or CES3 or CES2 or CES1 Closed in the default model.

2. MAR08645, EC 3.1.1.84
   cocaine + H2O -> benzoate + ecgonine-methyl ester + H+  (endoplasmic reticulum)
   Genes: CES2

3. MAR09465, EC 3.2.1.10
   H2O + isomaltose -> 2 glucose  (extracellular)
   Genes: SI
   Evidence: PMID 17194452 Closed in the default model.

4. MAR09474, EC 2.1.1.6
   hippurate + SAM -> H+ + O-methylhippurate + SAH  (cytosol)
   Genes: COMT or LRRC51 or TOMT
   Evidence: PMID 4436409 Closed in the default model.

5. MAR09483, EC 3.4.21.59
   2 H2O + kinetensin -> kinetensin 1-3 + kinetensin 4-8 + leucine  (extracellular)
   Genes: TPSD1 or TPSAB1 or TPSB2
   Evidence: PMID 1800960 Closed in the default model.

6. MAR09801, EC 2.7.1.81
   GTP + L-hydroxylysine <-> GDP + 5-Phosphonooxy-L-lysine  (cytosol)
   Genes: HYKK

7. MAR09807, EC 4.2.3.134
   H2O + 5-Phosphonooxy-L-lysine -> 2-aminoadipate 6-semialdehyde + H+ + NH3 + Pi  (cytosol)
   Genes: PHYKPL

8. MAR09556, EC 3.2.1.23
   H2O + lactose-6-phosphate -> lactose + Pi  (extracellular)
   Genes: LCT and GLB1L and GLB1 and TMPPE
   Evidence: PMID 3109378

9. MAR09561
   H2O + retinyl palmitate -> H+ + palmitate + retinol  (extracellular)
   Genes: CLPS
   Evidence: PMID 10769148, 8017323

10. MAR09571, EC 2.3.2.2
   gamma-glutamyl-beta-cyanoalanine + H2O -> glutamate + H+ + L-3-cyanoalanine  (extracellular)
   Genes: GGT5 or GGT1 or GGTLC2 or GGT7 or GGT2P or GGT6 or GGTLC3
   Evidence: PMID 1968061 Closed in the default model.

11. MAR09572, EC 2.3.2.2
   glutamate + 2 H+ + L-3-cyanoalanine -> CO2 + gamma-glutamyl-3-aminopropiononitrile + H2O  (extracellular)
   Genes: GGT5 or GGT1 or GGTLC2 or GGT7 or GGT2P or GGT6 or GGTLC3
   Evidence: PMID 1968061 Closed in the default model.

12. Formation of Alanylalanine, EC 6.3.2.4
   ATP + 2 D-alanine -> ADP + H+ + Pi + D-alanyl-D-alanine  (cytosol) Closed in the default model.

13. Hydrolysis of Alanylalanine
   H2O + D-alanyl-D-alanine <-> 2 alanine  (cytosol)
   Genes: CNDP2 or CNDP1
   Evidence: PMID 6993048, 4652039, 4919261, 20178671, 12473676

14. MAR09488, EC 2.7.11.19
   2 [phosphorylase B] + 4 ATP -> [phosphorylase A] + 4 ADP  (cytosol)
   Genes: (PHKA1 and PHKB and PHKG1) or PHKA2 or CALM2 or PHKG2 or CALM3 or CALM1 Closed in the default model.

15. MAR09489, EC 3.1.3.17
   [phosphorylase A] + 4 H2O -> 2 [phosphorylase B] + 4 H+ + 4 Pi  (cytosol) Closed in the default model.

16. MAR09493, EC 2.7.11.18
   MAM00190c + ATP -> [myosin light chain]-phosphate + ADP  (cytosol)
   Genes: MYLK or MYLK2 or OBSL1 or MYLK3 or MYLK4 Closed in the default model.

17. MAR09494, EC 3.1.3.53
   [myosin light chain]-phosphate + H2O -> MAM00190c + H+ + Pi  (cytosol) Closed in the default model.

18. MAR09516, EC 3.1.3.43
   [pyruvate dehydrogenase (acetyl transferring)]-phosphate + H2O -> [pyruvate dehydrogenase (acetyl transferring)] + Pi  (cytosol)
   Genes: PDP1 or PDP2 Closed in the default model.

19. MAR09517, EC 2.7.11.2
   [pyruvate dehydrogenase (acetyl transferring)] + ATP -> [pyruvate dehydrogenase (acetyl transferring)]-phosphate + ADP + H+  (cytosol)
   Genes: PDK4 or PDK2 or PDK3 or PDK1 Closed in the default model.

20. MAR09577, EC 2.7.11.1, 2.7.11.8, 2.7.11.9, 2.7.11.10, 2.7.11.11, 2.7.11.12, 2.7.11.13, 2.7.11.17, 2.7.11.21, 2.7.11.22, 2.7.11.24, 2.7.11.25, 2.7.11.30, 2.7.12.1, 2.7.12.2
   [protein] + ATP -> ADP + phosphoprotein  (cytosol)
   Genes: (TGFBR1 and TGFBR2) or (IKBKB and CHUK) or (TRPM7 and TRPM6) or (CSNK2A2 and CSNK2A1) or (CDK8 and CDK19) or (RAF1 and BRAF) or CAMKK1 or PRKAR2B or MAP3K14 or MAP3K9 or CDKL3 or MARK4 or CDKL5 or CAMK1G or CDK11A or DYRK4 or MAP4K3 or MAP4K5 or CLK1 or PRKCH or VRK2 or MAP2K3 or DAPK2 or TRIO or MAPK9 or EIF2AK2 or CDK14 or CAMK2B or RIOK2 or CDK17 or WNK1 or HIPK2 or PKN2 or MAP2K4 or SLK or PRKCQ or CDK13 or PRKCZ or ROCK1 or MAST4 or MAPK6 or TESK2 or CSNK2A2 or CAMK2A or MAP4K4 or RPS6KA2 or MYO3B or PRKACA or RPS6KA6 or SPEG or MARK2 or STK10 or MAP3K13 or NUAK1 or MARK3 or MAP2K7 or PAK3 or ARAF or MKNK1 or MOK or STK17B or ULK2 or MAP3K4 or MAST2 or EIF2AK1 or NLK or AURKA or MAPKAPK5 or IRAK3 or MAP3K20 or MAP3K1 or MYO3A or SRPK1 or CDC7 or MAST3 or MKNK2 or MAPK1 or CDKL1 or VRK1 or RPS6KA5 or SGK2 or STK4 or CSNK2A1 or PAK5 or RIOK3 or PIM2 or CDK16 or STK24 or MAPK3 or SGK3 or RIPK2 or STK3 or MAP4K1 or DMPK or VRK3 or AURKC or DYRK1B or AKT2 or PRKD2 or MAST1 or CDK6 or PRKAG2 or LIMK1 or TESK1 or MAPK8 or BMPR1A or MAP3K8 or RPS6KB1 or PRKAR1A or MAP2K6 or MAPK10 or HIPK3 or CAMKK2 or MAK or MAPK14 or STK38 or CILK1 or PRP4K or TTK or CERT1 or CLK4 or CSNK1A1 or PRKAR2A or NEK11 or MAPKAPK3 or ACVR2B or NEK4 or ACVR1 or STK16 or PASK or STK25 or PRKD3 or AAK1 or MARK1 or AKT3 or CDK18 or NEK2 or RPS6KA1 or STK11 or SGK1 or NEK6 or NEK9 or MASTL or ACVR2A or CIT or PKN1 or CDK2 or ACVR1C or RIOK1 or GTF2F1 or STK35 or WNK4 or PRKCG or MAP2K2 or DYRK2 or PKMYT1 or EIF2AK4 or RIPK3 or PRKCSH or STK33 or PAK4 or MAP3K10 or PNCK or LATS1 or PRKAB2 or PRKAA1 or DSTYK or DCLK1 or CSNK1G2 or CDK7 or IRAK2 or CAMK1 or ROCK2 or ERN2 or STK26 or TAOK3 or SRPK2 or MAP3K7 or AMHR2 or CDK4 or ACVR1B or NEK3 or RPS6KC1 or CDK9 or PIM1 or RIPK1 or NEK1 or MAP2K5 or PAK6 or CDK15 or PRKG2 or BMPR1B or BMP2K or CDKL2 or ACVRL1 or MAP3K12 or TSSK4 or ULK3 or PDPK1 or MINK1 or CSNK1D or MAPK4 or HUNK or AKT1 or PLK4 or MAP3K6 or PRKACB or DYRK3 or MAP3K21 or CDC42BPA or CAMK2D or PLK2 or MYLK4 or TLK2 or CASK or TAF1 or PSKH2 or CAMK2G or PAK1 or ATM or CHEK1 or TAOK2 or LATS2 or CSNK1G3 or NEK7 or UHMK1 or CAMK4 or STK32B or PRKCA or LRRK1 or TNIK or TTN or CDK20 or MAPK13 or BUB1B or SMG1 or DYRK1A or PINK1 or PSKH1 or KALRN or PKN3 or BRSK1 or TAOK1 or SIK3 or NEK8 or RPS6KA4 or PRKAA2 or TSSK3 or MAPKAPK2 or HIPK1 or STK36 or NUAK2 or PRKCI or SNRK or PRKCD or STK17A or CDK5 or FASTK or PRKACG or WNK2 or MELK or STK32C or ILK or WEE1 or MAPK7 or PRKCB or PLK1 or CDK12 or DAPK3 or ULK4 or MAP4K2 or PBK or MLKL or MAP2K1 or CSNK1G1 or STK32A or BUB1 or MAP3K2 or SIK2 or CDK1 or DCLK2 or PRKCE or CDC42BPG or EIF2AK3 or TP53RK or MOS or OXSR1 or MAP3K11 or PLK3 or BRSK2 or ATR or RPS6KB2 or CLK2 or ULK1 or RPS6KA3 or TSSK6 or ERN1 or GAK or AURKB or CLK3 or CSNK1A1L or PAK2 or MAP3K15 or MAPK15 or LMTK1 or LIMK2 or CAMK1D or RIPK4 or TBK1 or CHEK2 or PRKX or IRAK1 or PRKD1 or SRPK3 or CDK10 or MAPK11 or PRKG1 or BCR or MAPK12 or PRKAR1B or SBK1 or LRRK2 or STK31 or PIK3R4 or WNK3 or DAPK1 or NEK5 or MAP3K5 or IRAK4 or PIM3 or TLK1 or STK39 or CDC42BPB or MAP3K3 or BMPR2 or WHR1 or CSNK2B or CDKL4 or TSSK2 or STK38L or TSSK1B or CSNK1E or WEE2 or CDK11B or CDK3 or PRKDC or IKBKE Closed in the default model.

21. MAR09578, EC 3.1.3.16
   H2O + phosphoprotein -> [protein] + H+ + Pi  (cytosol)
   Genes: (PPP3CA and PPP3R1) or (PPP2R1A and PPP2CA) or (PPP2CB and PPP2R1A and PPP2R2A) or PPP5C or PHLPP2 or CTDP1 or PPP2R3A or PPP2R2C or DUSP13B or DUSP12 or PHLPP1 or SSH1 or PPEF1 or PPM1F or CDKN3 or PPM1A or PPP3CB or DUSP3 or PTPMT1 or DUSP16 or EPM2A or DUSP22 or PPM1G or PPP6C or PPP1R3C or DUSP1 or DUSP4 or PPP3CC or RPAP2 or STYXL1 or DUSP9 or PPP1R1B or ILKAP or DUSP26 or PPP1R1A or PPP2R1B or PPM1B or DUSP5 or DUSP6 or SSH2 or DUSP10 or DUSP11 or CTDSP1 or CTDSPL or DUSP15 or PPP4C or PPP1R3A or PPEF2 or PPP2R2B or DUSP2 or DUSP23 or SSU72 or DUSP19 or PPM1K or DUSP7 or PPM1M or UBLCP1 or DUSP18 or PPP2R3B or PPM1D or PPP1CA or SSH3 or PPM1E or CTDSP2 or PPP1R2 or DUSP8 or PPP1CC or PPP3R2 or DUSP28 or DUSP29 or DUSP21 or STYXL2 or PPP1CB or PGAM5 or DUSP14 Closed in the default model.